MetaCyc:NAD salvage pathway V (PNC V cycle) in an organism or community that the file does not name
Subsystem of Model Exported from COBRA Toolbox (emilpaulitz/PCM), a genome-scale metabolic model of an organism or community that the file does not name. It holds 4 reactions.

1. deamido-NAD+:L-glutamine amido-ligase (AMP-forming) (R00257), EC 6.3.5.1
   H2O, water + Adenosine 5-triphosphate + Glutamine + Deamino-NAD+ + 0.447296 prot_standard -> Adenosine 5-monophosphate + Diphosphate, Pyrophosphate + Glutamate + H+, proton + Nicotinamide adenine dinucleotide  (chloroplast)
   Rhea 24384, 24385; KEGG R00257; MetaNetX MNXR190938
   Note: Evidence and GPR from Uniprot or BRENDA

2. nicotinamide amidohydrolase (R01268), EC 3.5.1.19
   H2O, water + H+, proton + Nicotinamide + 0.447296 prot_standard -> Nicotinate + Ammonia  (chloroplast)
   Rhea 14545, 14546; KEGG R01268; MetaNetX MNXR101977
   Note: Evidence and GPR from Uniprot or BRENDA

3. 5-phospho-alpha-D-ribose 1-diphosphate:nicotinate ligase (ADP, diphosphate-forming) (R01724), EC 6.3.4.21
   H2O, water + Adenosine 5-triphosphate + Nicotinate + 5-Phosphoribosyl 1-pyrophosphate + 0.447296 prot_standard -> Adenosine 5-diphosphate + Orthophosphate + Diphosphate, Pyrophosphate + H+, proton + Nicotinic acid ribonucleotide  (chloroplast)
   Rhea 36163, 36164; KEGG R01724; MetaNetX MNXR188489
   Note: Evidence and GPR from Uniprot or BRENDA

4. ATP:nicotinamide-nucleotide adenylyltransferase (R03005), EC 2.7.7.1, 2.7.7.18
   Adenosine 5-triphosphate + H+, proton + Nicotinic acid ribonucleotide + 0.447296 prot_standard -> Diphosphate, Pyrophosphate + Deamino-NAD+  (chloroplast)
   Rhea 22860, 22861; KEGG R03005; MetaNetX MNXR188513
   Note: Evidence and GPR from Uniprot or BRENDA